One subsystem of AGORA2 Escherichia coli KTE128, a genome-scale metabolic model of Escherichia coli KTE128, version 2.01: 1155 reactions (part 6 of 6).

reaction | equation | compartment | EC | gene rule | PMID
Sb_Y (Intermediate Of M4) diffusion extracellular to periplasm | Sb_Y (Intermediate Of M4) [extracellular space] <=> Sb_Y (Intermediate Of M4) [periplasm] | several | - | - | -
SCH 488128 diffusion extracellular to periplasm | SCH 488128 [extracellular space] <=> SCH 488128 [periplasm] | several | - | - | -
Glucuronate transport in via proton symport SCH 488128, periplasmatic | H+ [periplasm] + SCH 488128 [periplasm] => H+ [cytosol] + SCH 488128 [cytosol] | several | - | - | -
SCH 57871 Glucuronide diffusion extracellular to periplasm | SCH 57871 Glucuronide [extracellular space] <=> SCH 57871 Glucuronide [periplasm] | several | - | - | -
Glucuronate transport in via proton symport SCH 57871 Glucuronide, periplasmatic | H+ [periplasm] + SCH 57871 Glucuronide [periplasm] => H+ [cytosol] + SCH 57871 Glucuronide [cytosol] | several | - | - | -
beta-glucuronidase reaction product export SCH 57871, periplasmatic | SCH 57871 [cytosol] => SCH 57871 [periplasm] | several | - | - | -
SCH 57871 diffusion extracellular to periplasm | SCH 57871 [extracellular space] <=> SCH 57871 [periplasm] | several | - | - | -
selenite diffusion extracellular to periplasm | selenite [extracellular space] <=> selenite [periplasm] | several | - | - | -
selenate diffusion extracellular to periplasm | selenate [extracellular space] <=> selenate [periplasm] | several | - | - | -
D-serine diffusion extracellular to periplasm | D-serine [extracellular space] <=> D-serine [periplasm] | several | - | - | -
d_Serine transport via proton symport, periplasmatic | H+ [periplasm] + D-serine [periplasm] <=> H+ [cytosol] + D-serine [cytosol] | several | - | - | -
L-serine diffusion extracellular to periplasm | L-serine [extracellular space] <=> L-serine [periplasm] | several | - | - | -
Major Facilitator (Mfs) Tcdb:2.A.18.8.1, periplasmatic | H+ [periplasm] + L-serine [periplasm] => H+ [cytosol] + L-serine [cytosol] | several | - | - | -
Major Facilitator (Mfs) Tcdb:2.A.1.44.1, periplasmatic | L-serine [periplasm] <=> L-serine [cytosol] | several | - | - | -
Nw 1689 Acyl Glucuronide diffusion extracellular to periplasm | Nw 1689 Acyl Glucuronide [extracellular space] <=> Nw 1689 Acyl Glucuronide [periplasm] | several | - | - | -
Glucuronate transport in via proton symport Nw 1689 Acyl Glucuronide, periplasmatic | H+ [periplasm] + Nw 1689 Acyl Glucuronide [periplasm] => H+ [cytosol] + Nw 1689 Acyl Glucuronide [cytosol] | several | - | - | -
beta-glucuronidase reaction product export Nw 1689 (N-Dealkylated Safinamide), periplasmatic | Nw 1689 (N-Dealkylated Safinamide) [cytosol] => Nw 1689 (N-Dealkylated Safinamide) [periplasm] | several | - | - | -
Nw 1689 (N-Dealkylated Safinamide) diffusion extracellular to periplasm | Nw 1689 (N-Dealkylated Safinamide) [extracellular space] <=> Nw 1689 (N-Dealkylated Safinamide) [periplasm] | several | - | - | -
Sulfathiazole Glucuronide diffusion extracellular to periplasm | Sulfathiazole Glucuronide [extracellular space] <=> Sulfathiazole Glucuronide [periplasm] | several | - | - | -
Glucuronate transport in via proton symport Sulfathiazole Glucuronide, periplasmatic | H+ [periplasm] + Sulfathiazole Glucuronide [periplasm] => H+ [cytosol] + Sulfathiazole Glucuronide [cytosol] | several | - | - | -
beta-glucuronidase reaction product export Sulfathiazole, periplasmatic | Sulfathiazole [cytosol] => Sulfathiazole [periplasm] | several | - | - | -
Sulfathiazole diffusion extracellular to periplasm | Sulfathiazole [extracellular space] <=> Sulfathiazole [periplasm] | several | - | - | -
Siroheme diffusion extracellular to periplasm | Siroheme [extracellular space] <=> Siroheme [periplasm] | several | - | - | -
Siroheme transport via ABC system, periplasmatic | ATP [cytosol] + H2O [cytosol] + Siroheme [periplasm] => ADP [cytosol] + H+ [cytosol] + phosphate [cytosol] + Siroheme [cytosol] | several | - | - | -
simvastatin-acyl-glucuronide diffusion extracellular to periplasm | simvastatin-acyl-glucuronide [extracellular space] <=> simvastatin-acyl-glucuronide [periplasm] | several | - | - | -
Glucuronate transport in via proton symport simvastatin-acyl-glucuronide, periplasmatic | H+ [periplasm] + simvastatin-acyl-glucuronide [periplasm] => H+ [cytosol] + simvastatin-acyl-glucuronide [cytosol] | several | - | - | -
2-Sulfamoylacetylphenol Glucuronide diffusion extracellular to periplasm | 2-Sulfamoylacetylphenol Glucuronide [extracellular space] <=> 2-Sulfamoylacetylphenol Glucuronide [periplasm] | several | - | - | -
Glucuronate transport in via proton symport 2-Sulfamoylacetylphenol Glucuronide, periplasmatic | H+ [periplasm] + 2-Sulfamoylacetylphenol Glucuronide [periplasm] => H+ [cytosol] + 2-Sulfamoylacetylphenol Glucuronide [cytosol] | several | - | - | -
beta-glucuronidase reaction product export 2-Sulfamoylacetylphenol, periplasmatic | 2-Sulfamoylacetylphenol [cytosol] => 2-Sulfamoylacetylphenol [periplasm] | several | - | - | -
2-Sulfamoylacetylphenol diffusion extracellular to periplasm | 2-Sulfamoylacetylphenol [extracellular space] <=> 2-Sulfamoylacetylphenol [periplasm] | several | - | - | -
beta-glucuronidase reaction product export simvastatin dihydroxy acid form, periplasmatic | simvastatin dihydroxy acid form [cytosol] => simvastatin dihydroxy acid form [periplasm] | several | - | - | -
simvastatin dihydroxy acid form diffusion extracellular to periplasm | simvastatin dihydroxy acid form [extracellular space] <=> simvastatin dihydroxy acid form [periplasm] | several | - | - | -
SN38 glucuronide diffusion extracellular to periplasm | SN38 glucuronide [extracellular space] <=> SN38 glucuronide [periplasm] | several | - | - | -
Glucuronate transport in via proton symport SN38 glucuronide, periplasmatic | H+ [periplasm] + SN38 glucuronide [periplasm] => H+ [cytosol] + SN38 glucuronide [cytosol] | several | - | - | -
beta-glucuronidase reaction product export SN-38 (active metabolite of irinotecan), periplasmatic | SN-38 [cytosol] => SN-38 [periplasm] | several | - | - | -
SN-38 diffusion extracellular to periplasm | SN-38 [extracellular space] <=> SN-38 [periplasm] | several | - | - | -
sulfate diffusion extracellular to periplasm | sulfate [extracellular space] <=> sulfate [periplasm] | several | - | - | -
sulfate transport in via proton symport, periplasmatic | H+ [periplasm] + sulfate [periplasm] <=> H+ [cytosol] + sulfate [cytosol] | several | - | - | -
sulfate transport via ABC system, periplasmatic | ATP [cytosol] + H2O [cytosol] + sulfate [periplasm] => ADP [cytosol] + H+ [cytosol] + phosphate [cytosol] + sulfate [cytosol] | several | 3.6.3.25 | - | -
Spermidine diffusion extracellular to periplasm | Spermidine [extracellular space] <=> Spermidine [periplasm] | several | - | - | -
spermidine transport via ABC system, periplasmatic | ATP [cytosol] + H2O [cytosol] + Spermidine [periplasm] => ADP [cytosol] + H+ [cytosol] + phosphate [cytosol] + Spermidine [cytosol] | several | 3.6.3.31 | - | -
Sulfinpyrazone Glucuronide diffusion extracellular to periplasm | Sulfinpyrazone Glucuronide [extracellular space] <=> Sulfinpyrazone Glucuronide [periplasm] | several | - | - | -
Glucuronate transport in via proton symport Sulfinpyrazone Glucuronide, periplasmatic | H+ [periplasm] + Sulfinpyrazone Glucuronide [periplasm] => H+ [cytosol] + Sulfinpyrazone Glucuronide [cytosol] | several | - | - | -
Sulfinpyrazone Sulfone Glucuronide diffusion extracellular to periplasm | Sulfinpyrazone Sulfone Glucuronide [extracellular space] <=> Sulfinpyrazone Sulfone Glucuronide [periplasm] | several | - | - | -
Glucuronate transport in via proton symport Sulfinpyrazone Sulfone Glucuronide, periplasmatic | H+ [periplasm] + Sulfinpyrazone Sulfone Glucuronide [periplasm] => H+ [cytosol] + Sulfinpyrazone Sulfone Glucuronide [cytosol] | several | - | - | -
beta-glucuronidase reaction product export Sulfinpyrazone Sulfone, periplasmatic | Sulfinpyrazone Sulfone [cytosol] => Sulfinpyrazone Sulfone [periplasm] | several | - | - | -
Sulfinpyrazone Sulfone diffusion extracellular to periplasm | Sulfinpyrazone Sulfone [extracellular space] <=> Sulfinpyrazone Sulfone [periplasm] | several | - | - | -
beta-glucuronidase reaction product export Sulfinpyrazone, periplasmatic | Sulfinpyrazone [cytosol] => Sulfinpyrazone [periplasm] | several | - | - | -
Sulfinpyrazone diffusion extracellular to periplasm | Sulfinpyrazone [extracellular space] <=> Sulfinpyrazone [periplasm] | several | - | - | -
Sitagliptin M3 (Ether Glucuronide Conjugate Of A Hydroxylated Derivative) diffusion extracellular to periplasm | Sitagliptin M3 (Ether Glucuronide Conjugate Of A Hydroxylated Derivative) [extracellular space] <=> Sitagliptin M3 (Ether Glucuronide Conjugate Of A Hydroxylated Derivative) [periplasm] | several | - | - | -
Glucuronate transport in via proton symport Sitagliptin M3 (Ether Glucuronide Conjugate Of A Hydroxylated Derivative), periplasm... <Preview truncated at 128 characters> | H+ [periplasm] + Sitagliptin M3 (Ether Glucuronide Conjugate Of A Hydroxylated Derivative) [periplasm] => H+ [cytosol] + Sitagliptin M3 (Ether Glucuronide Conjugate Of A Hydroxylated Derivative) [cytosol] | several | - | - | -
Sitagliptin M4 (N-Carbomyl Glucuronide Conjugate) diffusion extracellular to periplasm | Sitagliptin M4 (N-Carbomyl Glucuronide Conjugate) [extracellular space] <=> Sitagliptin M4 (N-Carbomyl Glucuronide Conjugate) [periplasm] | several | - | - | -
Glucuronate transport in via proton symport Sitagliptin M4 (N-Carbomyl Glucuronide Conjugate), periplasmatic | H+ [periplasm] + Sitagliptin M4 (N-Carbomyl Glucuronide Conjugate) [periplasm] => H+ [cytosol] + Sitagliptin M4 (N-Carbomyl Glucuronide Conjugate) [cytosol] | several | - | - | -
beta-glucuronidase reaction product export Sitagliptin, periplasmatic | Sitagliptin [cytosol] => Sitagliptin [periplasm] | several | - | - | -
Sitagliptin diffusion extracellular to periplasm | Sitagliptin [extracellular space] <=> Sitagliptin [periplasm] | several | - | - | -
Sucrose diffusion extracellular to periplasm | Sucrose [extracellular space] <=> Sucrose [periplasm] | several | - | - | -
sucrose transport via PEP:Pyr PTS, periplasmatic | Phosphoenolpyruvate [cytosol] + Sucrose [periplasm] => Pyruvate [cytosol] + Sucrose 6-phosphate [cytosol] | several | - | - | -
sulfoacetate diffusion extracellular to periplasm | sulfoacetate [extracellular space] <=> sulfoacetate [periplasm] | several | - | - | -
sulfoacetate transport via ABC system, periplasmatic | ATP [cytosol] + H2O [cytosol] + sulfoacetate [periplasm] => ADP [cytosol] + H+ [cytosol] + phosphate [cytosol] + sulfoacetate [cytosol] | several | - | - | -
S-4-Hydroxywarfarin Glucuronate diffusion extracellular to periplasm | S-4-Hydroxywarfarin Glucuronate [extracellular space] <=> S-4-Hydroxywarfarin Glucuronate [periplasm] | several | - | - | -
Glucuronate transport in via proton symport S-4-Hydroxywarfarin Glucuronate, periplasmatic | S-4-Hydroxywarfarin Glucuronate [periplasm] + H+ [periplasm] => S-4-Hydroxywarfarin Glucuronate [cytosol] + H+ [cytosol] | several | - | - | -
beta-glucuronidase reaction product export S-4-Hydroxywarfarin, periplasmatic | S-4-Hydroxywarfarin [cytosol] => S-4-Hydroxywarfarin [periplasm] | several | - | - | -
S-4-Hydroxywarfarin diffusion extracellular to periplasm | S-4-Hydroxywarfarin [extracellular space] <=> S-4-Hydroxywarfarin [periplasm] | several | - | - | -
S-6-Hydroxywarfarin Glucuronate diffusion extracellular to periplasm | S-6-Hydroxywarfarin Glucuronate [extracellular space] <=> S-6-Hydroxywarfarin Glucuronate [periplasm] | several | - | - | -
Glucuronate transport in via proton symport S-6-Hydroxywarfarin Glucuronate, periplasmatic | S-6-Hydroxywarfarin Glucuronate [periplasm] + H+ [periplasm] => S-6-Hydroxywarfarin Glucuronate [cytosol] + H+ [cytosol] | several | - | - | -
beta-glucuronidase reaction product export S-6-Hydroxywarfarin, periplasmatic | S-6-Hydroxywarfarin [cytosol] => S-6-Hydroxywarfarin [periplasm] | several | - | - | -
S-6-Hydroxywarfarin diffusion extracellular to periplasm | S-6-Hydroxywarfarin [extracellular space] <=> S-6-Hydroxywarfarin [periplasm] | several | - | - | -
D-Tagaturonate diffusion extracellular to periplasm | D-Tagaturonate [extracellular space] <=> D-Tagaturonate [periplasm] | several | - | - | -
D-Tagaturonate transport via ABC system, periplasmatic | ATP [cytosol] + H2O [cytosol] + D-Tagaturonate [periplasm] => ADP [cytosol] + H+ [cytosol] + phosphate [cytosol] + D-Tagaturonate [cytosol] | several | - | - | -
N-(2-Methyl-3-Chlorophenyl)-Anthranilic Acid diffusion extracellular to periplasm | N-(2-Methyl-3-Chlorophenyl)-Anthranilic Acid [extracellular space] <=> N-(2-Methyl-3-Chlorophenyl)-Anthranilic Acid [periplasm] | several | - | - | -
Glucuronate transport in via proton symport N-(2-Methyl-3-Chlorophenyl)-Anthranilic Acid, periplasmatic | H+ [periplasm] + N-(2-Methyl-3-Chlorophenyl)-Anthranilic Acid [periplasm] => H+ [cytosol] + N-(2-Methyl-3-Chlorophenyl)-Anthranilic Acid [cytosol] | several | - | - | -
Taurine diffusion extracellular to periplasm | Taurine [extracellular space] <=> Taurine [periplasm] | several | - | - | -
taurine transport via ABC system, periplasmatic | ATP [cytosol] + H2O [cytosol] + Taurine [periplasm] => ADP [cytosol] + H+ [cytosol] + phosphate [cytosol] + Taurine [cytosol] | several | 3.6.3.36 | - | -
Taurocholate diffusion extracellular to periplasm | taurocholate [extracellular space] <=> taurocholate [periplasm] | several | - | - | -
taurochenodeoxycholate diffusion extracellular to periplasm | taurochenodeoxycholate [extracellular space] <=> taurochenodeoxycholate [periplasm] | several | - | - | -
Taurodeoxycholic acid diffusion extracellular to periplasm | Taurodeoxycholic acid [extracellular space] <=> Taurodeoxycholic acid [periplasm] | several | - | - | -
Troglitazone Glucuronide diffusion extracellular to periplasm | Troglitazone Glucuronide [extracellular space] <=> Troglitazone Glucuronide [periplasm] | several | - | - | -
Glucuronate transport in via proton symport Troglitazone Glucuronide, periplasmatic | H+ [periplasm] + Troglitazone Glucuronide [periplasm] => H+ [cytosol] + Troglitazone Glucuronide [cytosol] | several | - | - | -
beta-glucuronidase reaction product export Troglitazone, periplasmatic | Troglitazone [cytosol] => Troglitazone [periplasm] | several | - | - | -
Troglitazone diffusion extracellular to periplasm | Troglitazone [extracellular space] <=> Troglitazone [periplasm] | several | - | - | -
Tetrahydrofolate secretion, periplasmatic | 5,6,7,8-Tetrahydrofolate [cytosol] => 5,6,7,8-Tetrahydrofolate [periplasm] | several | - | - | -
5,6,7,8-Tetrahydrofolate diffusion extracellular to periplasm | 5,6,7,8-Tetrahydrofolate [extracellular space] <=> 5,6,7,8-Tetrahydrofolate [periplasm] | several | - | - | -
Thiamin diffusion extracellular to periplasm | Thiamin [extracellular space] <=> Thiamin [periplasm] | several | - | - | -
thiamine transport via ABC system, periplasmatic | ATP [cytosol] + H2O [cytosol] + Thiamin [periplasm] => ADP [cytosol] + H+ [cytosol] + phosphate [cytosol] + Thiamin [cytosol] | several | - | - | -
Thiamine export via diffusion, periplasmatic | Thiamin [cytosol] => Thiamin [periplasm] | several | - | - | -
L-threonine diffusion extracellular to periplasm | L-threonine [extracellular space] <=> L-threonine [periplasm] | several | - | - | -
L-threonine reversible transport via proton symport, periplasmatic | H+ [periplasm] + L-threonine [periplasm] <=> H+ [cytosol] + L-threonine [cytosol] | several | - | - | -
beta-glucuronidase reaction product export thiomethyl-sulphoxide-conjugate-acetaminophen, periplasmatic | thiomethyl-sulphoxide-conjugate-acetaminophen [cytosol] => thiomethyl-sulphoxide-conjugate-acetaminophen [periplasm] | several | - | - | -
thiomethyl-sulphoxide-conjugate-acetaminophen diffusion extracellular to periplasm | thiomethyl-sulphoxide-conjugate-acetaminophen [extracellular space] <=> thiomethyl-sulphoxide-conjugate-acetaminophen [periplasm] | several | - | - | -
Thymidine diffusion extracellular to periplasm | Thymidine [extracellular space] <=> Thymidine [periplasm] | several | - | - | -
Thymidine Transport in via Proton Symport Reversible, periplasmatic | H+ [periplasm] + Thymidine [periplasm] <=> H+ [cytosol] + Thymidine [cytosol] | several | - | - | -
Thymidine Transport in via Sodium Symport, periplasmatic | Sodium [periplasm] + Thymidine [periplasm] => Sodium [cytosol] + Thymidine [cytosol] | several | - | - | -
beta-glucuronidase reaction product export Tolfenamic Acid 1A, periplasmatic | Tolfenamic Acid 1A [cytosol] => Tolfenamic Acid 1A [periplasm] | several | - | - | -
Tolfenamic Acid 1A diffusion extracellular to periplasm | Tolfenamic Acid 1A [extracellular space] <=> Tolfenamic Acid 1A [periplasm] | several | - | - | -
beta-glucuronidase reaction product export Tolfenamic Acid 1B, periplasmatic | Tolfenamic Acid 1B [cytosol] => Tolfenamic Acid 1B [periplasm] | several | - | - | -
Tolfenamic Acid 1B diffusion extracellular to periplasm | Tolfenamic Acid 1B [extracellular space] <=> Tolfenamic Acid 1B [periplasm] | several | - | - | -
beta-glucuronidase reaction product export Tolfenamic Acid 1X, periplasmatic | Tolfenamic Acid 1X [cytosol] => Tolfenamic Acid 1X [periplasm] | several | - | - | -
Tolfenamic Acid 1X diffusion extracellular to periplasm | Tolfenamic Acid 1X [extracellular space] <=> Tolfenamic Acid 1X [periplasm] | several | - | - | -
beta-glucuronidase reaction product export Tolfenamic Acid 2A, periplasmatic | Tolfenamic Acid 2A [cytosol] => Tolfenamic Acid 2A [periplasm] | several | - | - | -
Tolfenamic Acid 2A diffusion extracellular to periplasm | Tolfenamic Acid 2A [extracellular space] <=> Tolfenamic Acid 2A [periplasm] | several | - | - | -
beta-glucuronidase reaction product export Tolfenamic Acid 2, periplasmatic | Tolfenamic Acid 2 [cytosol] => Tolfenamic Acid 2 [periplasm] | several | - | - | -
Tolfenamic Acid 2 diffusion extracellular to periplasm | Tolfenamic Acid 2 [extracellular space] <=> Tolfenamic Acid 2 [periplasm] | several | - | - | -
beta-glucuronidase reaction product export Tolfenamic Acid 3, periplasmatic | Tolfenamic Acid 3 [cytosol] => Tolfenamic Acid 3 [periplasm] | several | - | - | -
Tolfenamic Acid 3 diffusion extracellular to periplasm | Tolfenamic Acid 3 [extracellular space] <=> Tolfenamic Acid 3 [periplasm] | several | - | - | -
beta-glucuronidase reaction product export Tolfenamic Acid 4, periplasmatic | Tolfenamic Acid 4 [cytosol] => Tolfenamic Acid 4 [periplasm] | several | - | - | -
Tolfenamic Acid 4 diffusion extracellular to periplasm | Tolfenamic Acid 4 [extracellular space] <=> Tolfenamic Acid 4 [periplasm] | several | - | - | -
N-(2-Hydroxymethyl-3-Chlorophenyl)-Anthranilic Acid  diffusion extracellular to periplasm | N-(2-Hydroxymethyl-3-Chlorophenyl)-Anthranilic Acid [extracellular space] <=> N-(2-Hydroxymethyl-3-Chlorophenyl)-Anthranilic Acid [periplasm] | several | - | - | -
Glucuronate transport in via proton symport N-(2-Hydroxymethyl-3-Chlorophenyl)-Anthranilic Acid, periplasmatic | H+ [periplasm] + N-(2-Hydroxymethyl-3-Chlorophenyl)-Anthranilic Acid [periplasm] => H+ [cytosol] + N-(2-Hydroxymethyl-3-Chlorophenyl)-Anthranilic Acid [cytosol] | several | - | - | -
N-(2-Hydroxymethyl-3-Chloro-4-Hydroxyphenyl)-Anthranilic Acid  diffusion extracellular to periplasm | N-(2-Hydroxymethyl-3-Chloro-4-Hydroxyphenyl)-Anthranilic Acid [extracellular space] <=> N-(2-Hydroxymethyl-3-Chloro-4-Hydroxyphenyl)-Anthranilic Acid [periplasm] | several | - | - | -
Glucuronate transport in via proton symport N-(2-Hydroxymethyl-3-Chloro-4-Hydroxyphenyl)-Anthranilic Acid, periplasmatic | H+ [periplasm] + N-(2-Hydroxymethyl-3-Chloro-4-Hydroxyphenyl)-Anthranilic Acid [periplasm] => H+ [cytosol] + N-(2-Hydroxymethyl-3-Chloro-4-Hydroxyphenyl)-Anthranilic Acid [cytosol] | several | - | - | -
N-(2-Formyl-3-Chlorophenyl) Anthranilic Acid  diffusion extracellular to periplasm | N-(2-Formyl-3-Chlorophenyl) Anthranilic Acid [extracellular space] <=> N-(2-Formyl-3-Chlorophenyl) Anthranilic Acid [periplasm] | several | - | - | -
Glucuronate transport in via proton symport N-(2-Formyl-3-Chlorophenyl) Anthranilic Acid, periplasmatic | H+ [periplasm] + N-(2-Formyl-3-Chlorophenyl) Anthranilic Acid [periplasm] => H+ [cytosol] + N-(2-Formyl-3-Chlorophenyl) Anthranilic Acid [cytosol] | several | - | - | -
Tolfenamic Acid M4A diffusion extracellular to periplasm | Tolfenamic Acid M4A [extracellular space] <=> Tolfenamic Acid M4A [periplasm] | several | - | - | -
Glucuronate transport in via proton symport Tolfenamic Acid M4A, periplasmatic | H+ [periplasm] + Tolfenamic Acid M4A [periplasm] => H+ [cytosol] + Tolfenamic Acid M4A [cytosol] | several | - | - | -
N-(2-Methyl-3- Chloro-4-Hydroxyphenyl)-Anthranilic Acid  diffusion extracellular to periplasm | N-(2-Methyl-3- Chloro-4-Hydroxyphenyl)-Anthranilic Acid [extracellular space] <=> N-(2-Methyl-3- Chloro-4-Hydroxyphenyl)-Anthranilic Acid [periplasm] | several | - | - | -
Glucuronate transport in via proton symport N-(2-Methyl-3- Chloro-4-Hydroxyphenyl)-Anthranilic Acid, periplasmatic | H+ [periplasm] + N-(2-Methyl-3- Chloro-4-Hydroxyphenyl)-Anthranilic Acid [periplasm] => H+ [cytosol] + N-(2-Methyl-3- Chloro-4-Hydroxyphenyl)-Anthranilic Acid [cytosol] | several | - | - | -
Tolfenamic Acid M5A diffusion extracellular to periplasm | Tolfenamic Acid M5A [extracellular space] <=> Tolfenamic Acid M5A [periplasm] | several | - | - | -
Glucuronate transport in via proton symport Tolfenamic Acid M5A, periplasmatic | H+ [periplasm] + Tolfenamic Acid M5A [periplasm] => H+ [cytosol] + Tolfenamic Acid M5A [cytosol] | several | - | - | -
Tolfenamic Acid M5B diffusion extracellular to periplasm | Tolfenamic Acid M5B [extracellular space] <=> Tolfenamic Acid M5B [periplasm] | several | - | - | -
Glucuronate transport in via proton symport Tolfenamic Acid M5B, periplasmatic | H+ [periplasm] + Tolfenamic Acid M5B [periplasm] => H+ [cytosol] + Tolfenamic Acid M5B [cytosol] | several | - | - | -
N-(2-Methyl-3-Chloro-5-Hydroxyphenyl)-Anthranilic Acid  diffusion extracellular to periplasm | N-(2-Methyl-3-Chloro-5-Hydroxyphenyl)-Anthranilic Acid [extracellular space] <=> N-(2-Methyl-3-Chloro-5-Hydroxyphenyl)-Anthranilic Acid [periplasm] | several | - | - | -
Glucuronate transport in via proton symport N-(2-Methyl-3-Chloro-5-Hydroxyphenyl)-Anthranilic Acid, periplasmatic | H+ [periplasm] + N-(2-Methyl-3-Chloro-5-Hydroxyphenyl)-Anthranilic Acid [periplasm] => H+ [cytosol] + N-(2-Methyl-3-Chloro-5-Hydroxyphenyl)-Anthranilic Acid [cytosol] | several | - | - | -
beta-glucuronidase reaction product export N-(2-Methyl-3-Chloro-5-Hydroxyphenyl)-Anthranilic Acid, periplasmatic | N-(2-Methyl-3-Chloro-5-Hydroxyphenyl)-Anthranilic Acid [cytosol] => N-(2-Methyl-3-Chloro-5-Hydroxyphenyl)-Anthranilic Acid [periplasm] | several | - | - | -
N-(2-Carboxy-3-Chlorophenyl)-Anthranilic Acid  diffusion extracellular to periplasm | N-(2-Carboxy-3-Chlorophenyl)-Anthranilic Acid [extracellular space] <=> N-(2-Carboxy-3-Chlorophenyl)-Anthranilic Acid [periplasm] | several | - | - | -
Glucuronate transport in via proton symport N-(2-Carboxy-3-Chlorophenyl)-Anthranilic Acid, periplasmatic | H+ [periplasm] + N-(2-Carboxy-3-Chlorophenyl)-Anthranilic Acid [periplasm] => H+ [cytosol] + N-(2-Carboxy-3-Chlorophenyl)-Anthranilic Acid [cytosol] | several | - | - | -
N-(2-Methyl-3-Chloro-4-Metoxyphenyl)-Anthranilic Acid  diffusion extracellular to periplasm | N-(2-Methyl-3-Chloro-4-Metoxyphenyl)-Anthranilic Acid [extracellular space] <=> N-(2-Methyl-3-Chloro-4-Metoxyphenyl)-Anthranilic Acid [periplasm] | several | - | - | -
Glucuronate transport in via proton symport N-(2-Methyl-3-Chloro-4-Metoxyphenyl)-Anthranilic Acid, periplasmatic | H+ [periplasm] + N-(2-Methyl-3-Chloro-4-Metoxyphenyl)-Anthranilic Acid [periplasm] => H+ [cytosol] + N-(2-Methyl-3-Chloro-4-Metoxyphenyl)-Anthranilic Acid [cytosol] | several | - | - | -
beta-glucuronidase reaction product export Tolfenamic Acid, periplasmatic | Tolfenamic Acid [cytosol] => Tolfenamic Acid [periplasm] | several | - | - | -
Tolfenamic Acid diffusion extracellular to periplasm | Tolfenamic Acid [extracellular space] <=> Tolfenamic Acid [periplasm] | several | - | - | -
Telmisartan Glucuronide diffusion extracellular to periplasm | Telmisartan Glucuronide [extracellular space] <=> Telmisartan Glucuronide [periplasm] | several | - | - | -
Glucuronate transport in via proton symport Telmisartan Glucuronide, periplasmatic | H+ [periplasm] + Telmisartan Glucuronide [periplasm] => H+ [cytosol] + Telmisartan Glucuronide [cytosol] | several | - | - | -
beta-glucuronidase reaction product export Telmisartan, periplasmatic | Telmisartan [cytosol] => Telmisartan [periplasm] | several | - | - | -
Telmisartan diffusion extracellular to periplasm | Telmisartan [extracellular space] <=> Telmisartan [periplasm] | several | - | - | -
beta-glucuronidase reaction product export thiomethyl-conjugate-acetaminophen, periplasmatic | thiomethyl-conjugate-acetaminophen [cytosol] => thiomethyl-conjugate-acetaminophen [periplasm] | several | - | - | -
thiomethyl-conjugate-acetaminophen diffusion extracellular to periplasm | thiomethyl-conjugate-acetaminophen [extracellular space] <=> thiomethyl-conjugate-acetaminophen [periplasm] | several | - | - | -
Trimethylamine N-oxide diffusion extracellular to periplasm | Trimethylamine N-oxide [extracellular space] <=> Trimethylamine N-oxide [periplasm] | several | - | - | -
trimethylamine diffusion extracellular to periplasm | trimethylamine [extracellular space] <=> trimethylamine [periplasm] | several | - | - | -
Tolcapone N-Acetyl Amino Glucuronide diffusion extracellular to periplasm | Tolcapone N-Acetyl Amino Glucuronide [extracellular space] <=> Tolcapone N-Acetyl Amino Glucuronide [periplasm] | several | - | - | -
Glucuronate transport in via proton symport Tolcapone N-Acetyl Amino Glucuronide, periplasmatic | H+ [periplasm] + Tolcapone N-Acetyl Amino Glucuronide [periplasm] => H+ [cytosol] + Tolcapone N-Acetyl Amino Glucuronide [cytosol] | several | - | - | -
beta-glucuronidase reaction product export Tolcapone N-Acetyl Amino Metabolite, periplasmatic | Tolcapone N-Acetyl Amino Metabolite [cytosol] => Tolcapone N-Acetyl Amino Metabolite [periplasm] | several | - | - | -
Tolcapone N-Acetyl Amino Metabolite diffusion extracellular to periplasm | Tolcapone N-Acetyl Amino Metabolite [extracellular space] <=> Tolcapone N-Acetyl Amino Metabolite [periplasm] | several | - | - | -
Tolcapone Amine Glucuronide diffusion extracellular to periplasm | Tolcapone Amine Glucuronide [extracellular space] <=> Tolcapone Amine Glucuronide [periplasm] | several | - | - | -
Glucuronate transport in via proton symport Tolcapone Amine Glucuronide, periplasmatic | H+ [periplasm] + Tolcapone Amine Glucuronide [periplasm] => H+ [cytosol] + Tolcapone Amine Glucuronide [cytosol] | several | - | - | -
beta-glucuronidase reaction product export Tolcapone Amine Derivative, periplasmatic | Tolcapone Amine Derivative [cytosol] => Tolcapone Amine Derivative [periplasm] | several | - | - | -
Tolcapone Amine Derivative diffusion extracellular to periplasm | Tolcapone Amine Derivative [extracellular space] <=> Tolcapone Amine Derivative [periplasm] | several | - | - | -
Tolcapone 3-Beta-D-Glucuronide diffusion extracellular to periplasm | Tolcapone 3-Beta-D-Glucuronide [extracellular space] <=> Tolcapone 3-Beta-D-Glucuronide [periplasm] | several | - | - | -
Glucuronate transport in via proton symport Tolcapone 3-Beta-D-Glucuronide, periplasmatic | H+ [periplasm] + Tolcapone 3-Beta-D-Glucuronide [periplasm] => H+ [cytosol] + Tolcapone 3-Beta-D-Glucuronide [cytosol] | several | - | - | -
beta-glucuronidase reaction product export Tolcapone?Ñ?è, periplasmatic | Tolcapone [cytosol] => Tolcapone [periplasm] | several | - | - | -
Tolcapone?Ñ?è diffusion extracellular to periplasm | Tolcapone [extracellular space] <=> Tolcapone [periplasm] | several | - | - | -
beta-glucuronidase reaction product export Tempol Hydroxylamine, periplasmatic | Tempol Hydroxylamine [cytosol] => Tempol Hydroxylamine [periplasm] | several | - | - | -
Tempol Hydroxylamine diffusion extracellular to periplasm | Tempol Hydroxylamine [extracellular space] <=> Tempol Hydroxylamine [periplasm] | several | - | - | -
Tempol 1-O-Glucuronide And 4-O-Glucoside diffusion extracellular to periplasm | Tempol 1-O-Glucuronide And 4-O-Glucoside [extracellular space] <=> Tempol 1-O-Glucuronide And 4-O-Glucoside [periplasm] | several | - | - | -
Glucuronate transport in via proton symport Tempol 1-O-Glucuronide And 4-O-Glucoside, periplasmatic | H+ [periplasm] + Tempol 1-O-Glucuronide And 4-O-Glucoside [periplasm] => H+ [cytosol] + Tempol 1-O-Glucuronide And 4-O-Glucoside [cytosol] | several | - | - | -
Tempol 4-O-Glucuronide diffusion extracellular to periplasm | Tempol 4-O-Glucuronide [extracellular space] <=> Tempol 4-O-Glucuronide [periplasm] | several | - | - | -
Glucuronate transport in via proton symport Tempol 4-O-Glucuronide, periplasmatic | H+ [periplasm] + Tempol 4-O-Glucuronide [periplasm] => H+ [cytosol] + Tempol 4-O-Glucuronide [cytosol] | several | - | - | -
beta-glucuronidase reaction product export Tempol 4-O-Glucoside, periplasmatic | Tempol 4-O-Glucoside [cytosol] => Tempol 4-O-Glucoside [periplasm] | several | - | - | -
Tempol 4-O-Glucoside diffusion extracellular to periplasm | Tempol 4-O-Glucoside [extracellular space] <=> Tempol 4-O-Glucoside [periplasm] | several | - | - | -
Trehalose diffusion extracellular to periplasm | Trehalose [extracellular space] <=> Trehalose [periplasm] | several | - | - | -
trehalose transport via PEP:Pyr PTS, periplasmatic | Phosphoenolpyruvate [cytosol] + Trehalose [periplasm] => Pyruvate [cytosol] + alpha,alpha-Trehalose 6-phosphate [cytosol] | several | 2.7.1.69 | - | -
L-tryptophan diffusion extracellular to periplasm | L-tryptophan [extracellular space] <=> L-tryptophan [periplasm] | several | - | - | -
L-tryptophan reversible transport via proton symport, periplasmatic | H+ [periplasm] + L-tryptophan [periplasm] <=> H+ [cytosol] + L-tryptophan [cytosol] | several | - | - | -
thiomethyl-sulphoxide-acetaminophen-glucuronide diffusion extracellular to periplasm | thiomethyl-sulphoxide-acetaminophen-glucuronide [extracellular space] <=> thiomethyl-sulphoxide-acetaminophen-glucuronide [periplasm] | several | - | - | -
Glucuronate transport in via proton symport thiomethyl-sulphoxide-acetaminophen-glucuronide, periplasmatic | H+ [periplasm] + thiomethyl-sulphoxide-acetaminophen-glucuronide [periplasm] => H+ [cytosol] + thiomethyl-sulphoxide-acetaminophen-glucuronide [cytosol] | several | - | - | -
thiosulfate(2-) diffusion extracellular to periplasm | thiosulfate(2-) [extracellular space] <=> thiosulfate(2-) [periplasm] | several | - | - | -
thiosulfate transport via ABC system, periplasmatic | ATP [cytosol] + H2O [cytosol] + thiosulfate(2-) [periplasm] => ADP [cytosol] + H+ [cytosol] + phosphate [cytosol] + thiosulfate(2-) [cytosol] | several | 3.6.3.25 | - | -
tetradecanoate (n-C14:0) diffusion extracellular to periplasm | tetradecanoate (n-C14:0) [extracellular space] <=> tetradecanoate (n-C14:0) [periplasm] | several | - | - | -
Tetradecanoate transport via proton symport, periplasmatic | H+ [periplasm] + tetradecanoate (n-C14:0) [periplasm] => H+ [cytosol] + tetradecanoate (n-C14:0) [cytosol] | several | - | - | -
L-tyrosine diffusion extracellular to periplasm | L-tyrosine [extracellular space] <=> L-tyrosine [periplasm] | several | - | - | -
L-tyrosine reversible transport via proton symport, periplasmatic | H+ [periplasm] + L-tyrosine [periplasm] <=> H+ [cytosol] + L-tyrosine [cytosol] | several | - | - | -
uracil diffusion extracellular to periplasm | uracil [extracellular space] <=> uracil [periplasm] | several | - | - | -
uracil transport in via proton symport, periplasmatic | H+ [periplasm] + uracil [periplasm] => H+ [cytosol] + uracil [cytosol] | several | - | - | -
Uridine diffusion extracellular to periplasm | Uridine [extracellular space] <=> Uridine [periplasm] | several | - | - | -
Uridine Transport in via Proton Symport Reversible, periplasmatic | H+ [periplasm] + Uridine [periplasm] <=> H+ [cytosol] + Uridine [cytosol] | several | - | - | -
Uridine Transport in via Sodium Symport, periplasmatic | Sodium [periplasm] + Uridine [periplasm] => Sodium [cytosol] + Uridine [cytosol] | several | - | - | -
L-valine diffusion extracellular to periplasm | L-valine [extracellular space] <=> L-valine [periplasm] | several | - | - | -
L-valine transport via ABC system, periplasmatic | ATP [cytosol] + H2O [cytosol] + L-valine [periplasm] => ADP [cytosol] + H+ [cytosol] + phosphate [cytosol] + L-valine [cytosol] | several | - | - | -
L-valine reversible transport via proton symport, periplasmatic | H+ [periplasm] + L-valine [periplasm] <=> H+ [cytosol] + L-valine [cytosol] | several | - | - | -
Xanthine diffusion extracellular to periplasm | Xanthine [extracellular space] <=> Xanthine [periplasm] | several | - | - | -
xanthine transport in via proton symport, periplasmatic | H+ [periplasm] + Xanthine [periplasm] => H+ [cytosol] + Xanthine [cytosol] | several | - | - | -
aldehydo-D-xylose diffusion extracellular to periplasm | aldehydo-D-xylose [extracellular space] <=> aldehydo-D-xylose [periplasm] | several | - | - | -
D-xylose transport via ABC system, periplasmatic | ATP [cytosol] + H2O [cytosol] + aldehydo-D-xylose [periplasm] => ADP [cytosol] + H+ [cytosol] + phosphate [cytosol] + aldehydo-D-xylose [cytosol] | several | - | - | -
D-Xylose Reversible Transport, periplasmatic | aldehydo-D-xylose [periplasm] <=> aldehydo-D-xylose [cytosol] | several | - | - | -
Zinc diffusion extracellular to periplasm | Zinc [extracellular space] <=> Zinc [periplasm] | several | - | - | -
zinc transport via ABC system, periplasmatic | ATP [cytosol] + H2O [cytosol] + Zinc [periplasm] => ADP [cytosol] + H+ [cytosol] + phosphate [cytosol] + Zinc [cytosol] | several | 3.6.3.5 | - | -

Subsystem: Transport, periplasmatic